AGORA2 Acinetobacter sp RUH2624: Drug metabolism
Organism: Acinetobacter sp RUH2624
5 reactions and 3 genes.

1. Chloramphenicol Microbiota nitroreduction (CAP_NR)
   Chloramphenicol + H+ + NADPH <-> H2O + NADP+ + Nitrosochloramphenicol  (cytosol)
   Genes: 575564.3.134.peg or 575564.3.512.peg or 575564.3.568.peg

2. Clonazepam Microbiota nitroreduction (CZP_NR)
   Clonazepam + 3 H+ + 3 NADPH <-> 7-Aminoclonazepam + 2 H2O + 3 NADP+  (cytosol)
   Genes: 575564.3.134.peg or 575564.3.512.peg or 575564.3.568.peg

3. H+/K+ Gastric/Non-Gastric P-ATPase And ABC ATPase, periplasmatic (HKtpp), EC 3.6.3.10, 3.6.3.12
   ATP [cytosol] + H2O [cytosol] + potassium [periplasm] -> ADP [cytosol] + H+ [periplasm] + potassium [cytosol] + phosphate [cytosol]

4. Nitrazepam Microbiota nitroreduction (NZP_NR)
   3 H+ + 3 NADPH + Nitrazepam, Benzalin, Neozepam <-> 7-Amino Nitrozepam + 2 H2O + 3 NADP+  (cytosol)
   Genes: 575564.3.134.peg or 575564.3.512.peg or 575564.3.568.peg

5. NAD(P) transhydrogenase, periplasmatic (THD2pp), EC 1.6.1.1
   2 H+ [periplasm] + NADH [cytosol] + NADP+ [cytosol] -> 2 H+ [cytosol] + NAD+ [cytosol] + NADPH [cytosol]

Genes: 575564.3.134.peg, 575564.3.512.peg, 575564.3.568.peg